A KEGG organism pathway
Organism: Mesorhizobium sp. J8 (Prokaryotes > Bacteria > Alphaproteobacteria > Mesorhizobium)
Genes are placed on KEGG's reference pathway by orthology. The organism may not use every step.

Reactions:
* Palmitoyl-CoA => Hexadecanoic acid. Palmitoyl-CoA + H2O <=> CoA + Hexadecanoic acid (R01274, EC 3.1.2.2, 3.1.2.20, 3.1.2.-). Catalysed by acyl-CoA thioesterase I: MJ8_62920; acyl-CoA thioesterase II: MJ8_62250; acyl-CoA thioesterase: MJ8_50030.

Name of this pathway: Biosynthesis of unsaturated fatty acids - Mesorhizobium sp. J8
KEGG pathway mesj01040
Class: Metabolism > Lipid metabolism
